Pathway: Riboflavin metabolism - Yersinia pseudotuberculosis MD67
KEGG pathway ypu00740
Organism: Yersinia pseudotuberculosis MD67 (Prokaryotes > Bacteria > Enterobacteria > Yersinia)
Genes are placed on KEGG's reference pathway by orthology. The organism may not use every step.
Class: Metabolism > Metabolism of cofactors and vitamins

## Riboflavin biosynthesis, plants and bacteria, GTP => riboflavin/FMN/FAD (module M00125, complete in this genome)
Step 1: GTP => 2,5-Diamino-6-(5-phospho-D-ribosylamino)pyrimidin-4(3H)-one. GTP + 4 H2O <=> Formate + 2,5-Diamino-6-(5-phospho-D-ribosylamino)pyrimidin-4(3H)-one + 2 Orthophosphate (R00425, EC 3.5.4.25). Catalysed by GTP cyclohydrolase II: ribA (BZ21_1424).
Step 2: 2,5-Diamino-6-(5-phospho-D-ribosylamino)pyrimidin-4(3H)-one => 5-Amino-6-(5'-phosphoribosylamino)uracil. 2,5-Diamino-6-(5-phospho-D-ribosylamino)pyrimidin-4(3H)-one + H2O <=> 5-Amino-6-(5'-phosphoribosylamino)uracil + Ammonia (R03459, EC 3.5.4.26). Catalysed by diaminohydroxyphosphoribosylaminopyrimidine deaminase / 5-amino-6-(5-phosphoribosylamino)uracil reductase: ribD (BZ21_179).
Step 3: 5-Amino-6-(5'-phosphoribosylamino)uracil => 5-Amino-6-(5'-phospho-D-ribitylamino)uracil. 5-Amino-6-(5'-phospho-D-ribitylamino)uracil + NADP+ <=> 5-Amino-6-(5'-phosphoribosylamino)uracil + NADPH + H+ (R03458, EC 1.1.1.193). Catalysed by diaminohydroxyphosphoribosylaminopyrimidine deaminase / 5-amino-6-(5-phosphoribosylamino)uracil reductase: ribD.
Step 4: 5-Amino-6-(5'-phospho-D-ribitylamino)uracil => 5-Amino-6-(1-D-ribitylamino)uracil. 5-Amino-6-(5'-phospho-D-ribitylamino)uracil + H2O <=> 5-Amino-6-(1-D-ribitylamino)uracil + Orthophosphate (R07280, EC 3.1.3.104). Catalysed by FMN hydrolase / 5-amino-6-(5-phospho-D-ribitylamino)uracil phosphatase: BZ21_3550.
Step 5: New starting compound: D-Ribulose 5-phosphate => L-3,4-Dihydroxybutan-2-one 4-phosphate. D-Ribulose 5-phosphate <=> L-3,4-Dihydroxybutan-2-one 4-phosphate + Formate (R07281, EC 4.1.99.12). Catalysed by 3,4-dihydroxy 2-butanone 4-phosphate synthase: ribB (BZ21_2686).
Step 6: 5-Amino-6-(1-D-ribitylamino)uracil + L-3,4-Dihydroxybutan-2-one 4-phosphate => 6,7-Dimethyl-8-(D-ribityl)lumazine. 5-Amino-6-(1-D-ribitylamino)uracil + L-3,4-Dihydroxybutan-2-one 4-phosphate <=> 6,7-Dimethyl-8-(D-ribityl)lumazine + 2 H2O + Orthophosphate (R04457, EC 2.5.1.78). Catalysed by 6,7-dimethyl-8-ribityllumazine synthase: ribH (BZ21_180).
Step 7: 6,7-Dimethyl-8-(D-ribityl)lumazine => Riboflavin. 2 6,7-Dimethyl-8-(D-ribityl)lumazine <=> Riboflavin + 5-Amino-6-(1-D-ribitylamino)uracil (R00066, EC 2.5.1.9). Catalysed by riboflavin synthase: ribE (BZ21_1588).
Step 8: Riboflavin => FMN. ATP + Riboflavin <=> ADP + FMN (R00549, EC 2.7.1.26). Catalysed by riboflavin kinase / FMN adenylyltransferase: ribF (BZ21_3999).
Step 9: FMN => FAD. ATP + FMN <=> Diphosphate + FAD (R00161, EC 2.7.7.2). Catalysed by riboflavin kinase / FMN adenylyltransferase: ribF.

## Further reactions
- FMN => Riboflavin. FMN + H2O <=> Riboflavin + Orthophosphate (R00548, EC 3.1.3.102, 3.1.3.2). Catalysed by 4-phytase / acid phosphatase: appA (BZ21_1712); FMN hydrolase / 5-amino-6-(5-phospho-D-ribitylamino)uracil phosphatase: BZ21_3550.
- Riboflavin => Reduced riboflavin. Reduced riboflavin + NADP+ <=> Riboflavin + NADPH + H+ (R05707, EC 1.5.1.41). Catalysed by NAD(P)H-flavin reductase: fre (BZ21_3622).
- FMN => Reduced FMN. Reduced FMN + NAD+ <=> FMN + NADH + H+ (R05705, EC 1.5.1.36, 1.5.1.41). Catalysed by flavin reductase (NADH): hpaC (BZ21_996); NAD(P)H-flavin reductase: fre.
- Dimethylallyl phosphate + Reduced FMN => Prenylated FMNH2. Dimethylallyl phosphate + Reduced FMN <=> Prenylated FMNH2 + Orthophosphate (R11225, EC 2.5.1.129). Catalysed by flavin prenyltransferase: BZ21_1907.
- FMN => Reduced FMN. Reduced FMN + NADP+ <=> FMN + NADPH + H+ (R05706, EC 1.5.1.38). Catalysed by FMN reductase: ssuE (BZ21_2934).
- Riboflavin => Reduced riboflavin. Reduced riboflavin + NAD+ <=> Riboflavin + NADH + H+ (R09750, EC 1.5.1.36, 1.5.1.41). Catalysed by flavin reductase (NADH): hpaC; NAD(P)H-flavin reductase: fre.
- FAD => FADH2. FADH2 + NAD+ <=> FAD + NADH + H+ (R09748, EC 1.5.1.36). Catalysed by flavin reductase (NADH): hpaC.
- Dimethylallyl diphosphate => Dimethylallyl phosphate. Dimethylallyl diphosphate + H2O <=> Dimethylallyl phosphate + Orthophosphate (R12896, EC 3.6.1.-). Catalysed by ADP-ribose diphosphatase: BZ21_2680; phosphatase NudJ: nudJ (BZ21_1721).

## Modules complete in this genome
- Riboflavin biosynthesis, plants and bacteria, GTP => riboflavin/FMN/FAD (M00125)
